# De Novo Triacylglycerol Biosynthesis TG(i-24:0/i-19:0/a-25:0) (SMP0043193, PW044097)

Organism: Homo sapiens
Category: Metabolic

## Steps
1. NADH + Dihydroxyacetone phosphate + Hydrogen Ion => NAD + Glycerol 3-phosphate; catalysed by Glycerol-3-phosphate dehydrogenase [NAD(+)], cytoplasmic (GPD1)
2. Isotetracosanoyl-CoA + Glycerol 3-phosphate => Coenzyme A + LPA(i-24:0/0:0); catalysed by Glycerol-3-phosphate acyltransferase 1, mitochondrial (GPAM)
3. Isononadecanoyl-CoA + LPA(i-24:0/0:0) => Coenzyme A + PA(i-24:0/i-19:0); catalysed by 1-acyl-sn-glycerol-3-phosphate acyltransferase alpha (AGPAT1)
4. PA(i-24:0/i-19:0) + Water => DG(i-24:0/i-19:0/0:0) + Phosphate; catalysed by Phosphatidate phosphatase LPIN1 (LPIN1)
5. Anteisopentacosanoyl-CoA + DG(i-24:0/i-19:0/0:0) => TG(i-24:0/i-19:0/a-25:0) + Coenzyme A; catalysed by Diacylglycerol O-acyltransferase 1 (DGAT1)

## Linked pathways
Glycolysis via Dihydroxyacetone phosphate

## Proteins
Glycerol-3-phosphate acyltransferase 1, mitochondrial (GPAM, Q9HCL2); Glycerol-3-phosphate dehydrogenase [NAD(+)], cytoplasmic (GPD1, P21695); 1-acyl-sn-glycerol-3-phosphate acyltransferase alpha (AGPAT1, Q99943); Diacylglycerol O-acyltransferase 1 (DGAT1, O75907); Phosphatidate phosphatase LPIN1 (LPIN1, Q14693)

## Metabolites
Anteisopentacosanoyl-CoA; Coenzyme A; DG(i-24:0/i-19:0/0:0); Dihydroxyacetone phosphate; Glycerol 3-phosphate; Hydrogen Ion; Isononadecanoyl-CoA; Isotetracosanoyl-CoA; LPA(i-24:0/0:0); NAD; NADH; PA(i-24:0/i-19:0); Phosphate; TG(i-24:0/i-19:0/a-25:0); Water

## Summary
A triglyceride (TG, triacylglycerol, TAG, or triacylglyceride) is an ester derived from glycerol and three fatty acids. Triglycerides are the main constituents of body fat in humans and other animals, as well as vegetable fat. They are also present in the blood to enable the bidirectional transference of adipose fat and blood glucose from the liver, and are a major component of human skin oils. (Wikipedia) De novo biosynthesis of triglycerides is also known as the phosphatidic acid pathway, and it is mainly associated with the liver and adipose tissue. All membrane-localized enzymes are coloured dark green in the image. First, dihydroxyacetone phosphate (or glycerone phosphate) from glycolysis is used by the cytosolic enzyme glycerol-3-phosphate dehydrogenase [NAD(+)] to synthesize sn-glycerol 3-phosphate. Second, the mitochondrial outer membrane enzyme glycerol-3-phosphate acyltransferase esterifies an acyl-group to the sn-1 position of sn-glycerol 3-phosphate to form 1-acyl-sn-glycerol 3-phosphate (lysophosphatidic acid or LPA). The next three steps are localized to the endoplasmic reticulum membrane. The enzyme 1-acyl-sn-glycerol-3-phosphate acyltransferase converts LPA into phosphatidic acid (1,2-diacyl-sn-glycerol 3-phosphate) by esterifying an acyl-group to the sn-2 position of the glycerol backbone. Next, magnesium-dependent phosphatidate phosphatase catalyzes the conversion of phosphatidic acid into diacylglycerol. Last, the enzyme diacylglycerol O-acyltransferase synthesizes triacylglycerol from diacylglycerol and a fatty acyl-CoA.

## References
PMID 18238778, PMID 21873652, PMID 16214399, PMID 8944226, PMID 24549054, PMID 7772607, PMID 14702039, PMID 17974005